Lipopolysaccharide biosynthesis in Synechocystis sp. PCC 6803 substr. PCC-P
Subsystem of Path2Models BMID000000142647, a genome-scale metabolic model of Synechocystis sp. PCC 6803 substr. PCC-P. It holds 11 reactions and 10 genes.
The model assigns no subsystems; reactions are grouped by the KEGG pathway of their KEGG reaction, so a group may be only a fragment of its pathway. Arrows are two-way because the pipeline did not curate directions.

1. D-glycero-beta-D-manno-heptose-7-phosphate aldose-ketose-isomerase, EC 5.3.1.28
   sedoheptulose 7-phosphate(2-) <=> D-glycero-beta-D-manno-heptose 7-phosphate  (intracellular)
   Genes: SYNPCCP_2585

2. D-glycero-beta-D-manno-heptose 1,7-bisphosphate 7-phosphohydrolase, EC 3.1.3.82
   D-glycero-beta-D-manno-heptose 1,7-bisphosphate + H2O <=> D-glycero-beta-D-manno-heptose 1-phosphate + phosphate  (intracellular)
   Genes: SYNPCCP_2584

3. UDP-3-O-[(3R)-3-hydroxymyristoyl]-N-acetylglucosamine amidohydrolase, EC 3.5.1.108
   H2O + UDP-3-O-[(3R)-3-hydroxytetradecanoyl]-N-acetyl-alpha-D-glucosamine <=> UDP-3-O-[(3R)-3-hydroxytetradecanoyl]-D-glucosamine(1-) + acetate  (intracellular)
   Genes: SYNPCCP_0431 or MetaCyc_GJOT_437_MONOMER

4. (3R)-3-hydroxymyristoyl-[acyl-carrier protein]:UDP-3-O-[(3R)-3-hydroxymyristoyl]-alpha-D-glucosamine N-acetyltransferase, EC 2.3.1.191
   UDP-2,3-bis(3-hydroxytetradecanoyl)-D-glucosamine(2-) + holo-[acyl-carrier protein] <=> (3R)-3-Hydroxytetradecanoyl-[acyl-carrier protein] + UDP-3-O-[(3R)-3-hydroxytetradecanoyl]-D-glucosamine(1-)  (intracellular)
   Genes: SYNPCCP_2154

5. (R)-3-Hydroxytetradecanoly-[acyl-carrier-protein]:UDP-N-acetyl-glucosamine 3-O-(3-hydroxytetradecanoyl)transferase, EC 2.3.1.129
   UDP-3-O-[(3R)-3-hydroxytetradecanoyl]-N-acetyl-alpha-D-glucosamine + holo-[acyl-carrier protein] <=> (3R)-3-Hydroxytetradecanoyl-[acyl-carrier protein] + UDP-N-acetyl-alpha-D-glucosamine(2-)  (intracellular)
   Genes: SYNPCCP_2426

6. ATP:D-glycero-alpha-D-manno-heptose 7-phosphate 1-phosphotransferase, EC 2.7.1.168
   H(+) + D-glycero-alpha-D-manno-heptose 1,7-bisphosphate + ADP <=> ATP + D-glycero-alpha-D-manno-heptose 7-phosphate  (intracellular)
   Genes: SYNPCCP_1228

7. D-glycero-alpha-D-manno-heptose 7-phosphate aldose-ketose-isomerase, EC 5.3.1.28
   sedoheptulose 7-phosphate(2-) <=> D-glycero-alpha-D-manno-heptose 7-phosphate  (intracellular)
   Genes: SYNPCCP_2585

8. D-glycero-alpha-D-manno-heptose 1,7-bisphosphate 7-phosphohydrolase, EC 3.1.3.83
   H2O + D-glycero-alpha-D-manno-heptose 1,7-bisphosphate <=> D-glycero-alpha-D-manno-heptose 1-phosphate + phosphate  (intracellular)
   Genes: SYNPCCP_2584

9. ATP:2,3,2',3'-tetrakis(3-hydroxytetradecanoyl)-D-glucosaminyl-beta-D-1,6-glucosaminyl-alpha-phosphate 4-O'-phosphotransferase, EC 2.7.1.130
   H(+) + lipid IVA(4-) + ADP <=> lipid A disaccharide + ATP  (intracellular)

10. UDP-2,3-bis(3-hydroxytetradecanoyl)glucosamine:2,3-bis-(3-hydroxytetradecanoyl)-alpha-D-glucosaminyl-1-phosphate 2,3-bis(3-hydroxytetradecanoyl)-glucosaminyltransferase, EC 2.4.1.182
   H(+) + lipid A disaccharide + UDP <=> UDP-2,3-bis(3-hydroxytetradecanoyl)-D-glucosamine(2-) + lipid X(2-)  (intracellular)
   Genes: SYNPCCP_1783 or SYNPCCP_2229 or MetaCyc_GJOT_2269_MONOMER

11. UDP-2,3-bis[(3R)-3-hydroxymyristoyl]-alpha-D-glucosamine 2,3-bis[(3R)-3-hydroxymyristoyl]-beta-D-glucosaminyl 1-phosphate phosphohydrolase, EC 3.6.1.54
   2 H(+) + lipid X(2-) + UMP(2-) <=> UDP-2,3-bis(3-hydroxytetradecanoyl)-D-glucosamine(2-) + H2O  (intracellular)

Genes: SYNPCCP_1783, SYNPCCP_2229, MetaCyc_GJOT_2269_MONOMER, SYNPCCP_2585, SYNPCCP_2584, SYNPCCP_2154, SYNPCCP_0431, MetaCyc_GJOT_437_MONOMER, SYNPCCP_2426, SYNPCCP_1228